Gut microbiome atlas model msp_0570: Exchange and demand reactions
Organism: Bifidobacterium dentium (metagenomic species pangenome msp_0570)
140 reactions.

Boundary reactions, boundary, both ways: Cl-; Cu2+; Mg; Ca2+; H2O; Fe2+; fe3; L-Alanine; L-Arginine; L-Asparagine; L-Aspartate; L-Cysteine; L-Glutamate; L-Glutamine; L-Histidine; L-Isoleucine; L-Leucine; L-Lysine; L-Methionine; L-Phenylalanine; L-Threonine; L-Tryptophan; L-Tyrosine; L-Valine; Glycine; L-Proline; Mn2+; Co2+; Folate; H+; Zn2+; L-Serine.
Boundary reactions, boundary, closed by default: Sulfate; Nitrite; O2; H2S; Allantoin; Amylotriose; BIOT; Cytidine; Cytosine; D-Alanine; Deoxyguanosine; Deoxyinosine; Deoxyuridine; D-Ribose; D-Serine; GLUM; Glycerol; GSH; Guanine; Homocysteine; L-Inositol; Ornithine; PPi; XAN; 5'-Deoxyadenosine; BET; Carnosine; Citrate; Cys-Gly; Dulcose; Glycolaldehyde; Maltohexaose; Methanol; N-Acetyl-D-glucosamine; PM; Putrescine; Salicin; Sorbitol; Spermidine; Taurine; Thiamin; TRHL; Ursin; Adenine; Nicotinamide; D-Glutamate; N-Acetyl-D-mannosamine; Siroheme; Menaquinone 7; 2-Demethylmenaquinone 8; Menaquinone 8; Ubiquinone-8; ABEE; Neu5Ac; Nicotinamide ribonucleotide; 1,2-Diacyl-sn-glycerol dioctadecanoyl; Oxalate; L-Fucose; Arabinan; Amylose; Melitose; H2O2; Sulfite.
Boundary reactions, boundary, leaves the system: NH3; Biomass; Butyrate; D-Lactate; Ethanol; Formate; L-Lactate; Propionate; CO2; Acetate; Succinate; (S,S)-2,3-Butanediol; BDOH; Acetaldehyde; Choline; Acetoacetate; Formaldehyde; Fumarate; indol; Isovaleric acid.
Boundary reactions, boundary, enters the system: Phosphate; D-Glucose; Adenosine; AMP; Deoxyadenosine; Heme; HYXN; Inosine; LACT; L-Arabinose; Maltose; Niacin; Pyridoxal; Riboflavin; Sucrose; Thyminose; Uracil; Uridine; Nitrate; PAN; D-Fructose; D-Mannose; beta D-Galactose; Starch; Melibiose.